# Peroxisome - Mannheimia haemolytica D174
KEGG pathway mhao04146
Organism: Mannheimia haemolytica D174 (Prokaryotes > Bacteria > other Gammaproteobacteria > Mannheimia)
Projected from a reference pathway through KEGG orthologs, so not all of it need apply to this organism.
Class: Cellular Processes > Transport and catabolism

## Genes
  J451_04655: long-chain fatty acid--CoA ligase [K01897; EC 6.2.1.3]
  J451_12420: long-chain fatty acid--CoA ligase [K01897; EC 6.2.1.3]
  J451_10665: NADH pyrophosphatase [K03426; EC 3.6.1.22]
  J451_01955: isocitrate dehydrogenase [K00031; EC 1.1.1.42]
  J451_06595: catalase [K03781; EC 1.11.1.6]
  J451_04440: superoxide dismutase [K04564; EC 1.15.1.1]
